Cardiolipin Biosynthesis CL(10:0/10:0/i-17:0/i-20:0) (SMP0175809, PW177501)

Organism: Homo sapiens
Category: Metabolic

Summary
Cardiolipin (CL) is an important component of the inner mitochondrial membrane where it constitutes about 20% of the total lipid composition. It is essential for the optimal function of numerous enzymes that are involved in mitochondrial energy metabolism (Wikipedia). Cardiolipin biosynthesis occurs mainly in the mitochondria, but there also exists an alternative synthesis route for CDP-diacylglycerol that takes place in the endoplasmic reticulum. This second route may supplement this pathway. All membrane-localized enzymes are coloured dark green in the image. First, dihydroxyacetone phosphate (or glycerone phosphate) from glycolysis is used by the cytosolic enzyme glycerol-3-phosphate dehydrogenase [NAD(+)] to synthesize sn-glycerol 3-phosphate. Second, the mitochondrial outer membrane enzyme glycerol-3-phosphate acyltransferase esterifies an acyl-group to the sn-1 position of sn-glycerol 3-phosphate to form 1-acyl-sn-glycerol 3-phosphate (lysophosphatidic acid or LPA). Third, the enzyme 1-acyl-sn-glycerol-3-phosphate acyltransferase converts LPA into phosphatidic acid (PA or 1,2-diacyl-sn-glycerol 3-phosphate) by esterifying an acyl-group to the sn-2 position of the glycerol backbone. PA is then transferred to the inner mitochondrial membrane to continue cardiolipin synthesis. Fourth, magnesium-dependent phosphatidate cytidylyltransferase catalyzes the conversion of PA into CDP-diacylglycerol. Fifth, CDP-diacylglycerol--glycerol-3-phosphate 3-phosphatidyltransferase synthesizes phosphatidylglycerophosphate (PGP). Sixth, phosphatidylglycerophosphatase and protein-tyrosine phosphatase dephosphorylates PGP to form phosphatidylglycerol (PG). Last, cardiolipin synthase catalyzes the synthesis of cardiolipin by transferring a phosphatidyl group from a second CDP-diacylglycerol to PG. It requires a divalent metal cation cofactor.

Reactions among these elements
1. Dihydroxyacetone phosphate + NADH => Glycerol 3-phosphate + NAD; catalyst: Glycerol-3-phosphate dehydrogenase [NAD(+)], cytoplasmic (GPD1)
2. Decanoyl-CoA + Glycerol 3-phosphate => Coenzyme A + LysoPA(10:0/0:0); catalyst: Glycerol-3-phosphate acyltransferase (GPAM), glycerol-3-phosphate acyltransferase
3. LysoPA(10:0/0:0) + Decanoyl-CoA => Coenzyme A + PA(10:0/10:0); catalyst: 1-Acyl-sn-glycerol-3-phosphate acyltransferase epsilon

Proteins
Glycerol-3-phosphate dehydrogenase [NAD(+)], cytoplasmic (GPD1, P21695); 1-Acyl-sn-glycerol-3-phosphate acyltransferase epsilon (AGPAT5, Q9NUQ2); Phosphatidate cytidylyltransferase 2 (CDS2, O95674); CDP-diacylglycerol--glycerol-3-phosphate 3-phosphatidyltransferase, mitochondrial (PGS1, Q32NB8); Phosphatidylglycerophosphatase and protein-tyrosine phosphatase 1 (PTPMT1, Q8WUK0); Cardiolipin synthase (CRLS1, Q9UJA2); Glycerol-3-phosphate acyltransferase

Genes in the diagram
GPAM

Metabolites
CDP-DG(10:0/10:0); CDP-DG(i-17:0/i-20:0); Coenzyme A; Cytidine monophosphate; Cytidine triphosphate; Decanoyl-CoA; Dihydroxyacetone phosphate; Glycerol 3-phosphate; Hydrogen Ion; LysoPA(10:0/0:0); NAD; NADH; PA(10:0/10:0); PG(16:0/16:0); PGP(10:0/10:0); Phosphate; Pyrophosphate; Water

References
PMID 16678169, PMID 21173190, PMID 22409430, PMID 16460752, PMID 24549054, PMID 7772607, PMID 14702039, PMID 17974005